A KEGG organism pathway
Organism: Sphingobium sp. YG1 (Prokaryotes > Bacteria > Alphaproteobacteria > Sphingobium)
Derived from the reference map by orthology, which does not show that the pathway is active here.

Reactions
* L-Aspartate => 4-Phospho-L-aspartate. ATP + L-Aspartate <=> ADP + 4-Phospho-L-aspartate (R00480, EC 2.7.2.4). Catalysed by aspartate kinase: YGS_C1P0061.
* Sulfate => Adenylyl sulfate. ATP + Sulfate <=> Diphosphate + Adenylyl sulfate (R00529, EC 2.7.7.4). Catalysed by bifunctional enzyme CysN/CysC: YGS_C2P0957; sulfate adenylyltransferase subunit 2: YGS_C2P0958.
* Pyruvate + L-Aspartate 4-semialdehyde => (2S,4S)-4-Hydroxy-2,3,4,5-tetrahydrodipicolinate. L-Aspartate 4-semialdehyde + Pyruvate <=> (2S,4S)-4-Hydroxy-2,3,4,5-tetrahydrodipicolinate + H2O (R10147, EC 4.3.3.7). Catalysed by 4-hydroxy-tetrahydrodipicolinate synthase: YGS_C1P2832.
* (2S,4S)-4-Hydroxy-2,3,4,5-tetrahydrodipicolinate => 2,3,4,5-Tetrahydrodipicolinate. 2,3,4,5-Tetrahydrodipicolinate + NAD+ + H2O <=> (2S,4S)-4-Hydroxy-2,3,4,5-tetrahydrodipicolinate + NADH + H+ (R04198, EC 1.17.1.8). Catalysed by 4-hydroxy-tetrahydrodipicolinate reductase: YGS_C1P0966.
* (2S,4S)-4-Hydroxy-2,3,4,5-tetrahydrodipicolinate => 2,3,4,5-Tetrahydrodipicolinate. 2,3,4,5-Tetrahydrodipicolinate + NADP+ + H2O <=> (2S,4S)-4-Hydroxy-2,3,4,5-tetrahydrodipicolinate + NADPH + H+ (R04199, EC 1.17.1.8). Catalysed by 4-hydroxy-tetrahydrodipicolinate reductase: YGS_C1P0966.

Other genes on the map
* YGS_C1P1111: aspartate-semialdehyde dehydrogenase [K00133; EC 1.2.1.11]

This pathway is Monobactam biosynthesis - Sphingobium sp. YG1.
KEGG pathway spyg00261
Class: Metabolism > Biosynthesis of other secondary metabolites
